# Metabolic pathways - Utexia brackfieldae (part 3 of 4)
KEGG pathway ubr01100
Organism: Utexia brackfieldae (Prokaryotes > Bacteria > other Gammaproteobacteria > Utexia)
Genes are placed on KEGG's reference pathway by orthology. The organism may not use every step.
Only part of this genome's gene assignments is listed here.

Pimeloyl-ACP biosynthesis, BioC-BioH pathway, malonyl-ACP => pimeloyl-ACP (module M00572, partly present)
9. Enoylpimeloyl-[acp] methyl ester <=> Pimeloyl-[acyl-carrier protein] methyl ester. Enoylpimeloyl-[acp] methyl ester + NADPH + H+ <=> Pimeloyl-[acyl-carrier protein] methyl ester + NADP+ (R10122, EC 1.3.1.10). Catalysed by enoyl-[acyl-carrier protein] reductase I: fabI.
10. Pimeloyl-[acyl-carrier protein] methyl ester <=> Pimeloyl-[acyl-carrier protein]. Reaction R09725.

PreQ1 biosynthesis, GTP => 7-Aminomethyl-7-deazaguanine (module M00988, partly present)
1. GTP <=> Formamidopyrimidine nucleoside triphosphate. Reaction R00428 (folE), as in step 1 of module M00126.
2. Formamidopyrimidine nucleoside triphosphate <=> 2,5-Diaminopyrimidine nucleoside triphosphate. Reaction R05046 (folE), as in step 2 of module M00126.
3. 2,5-Diaminopyrimidine nucleoside triphosphate <=> 2,5-Diamino-6-(5'-triphosphoryl-3',4'-trihydroxy-2'-oxopentyl)-amino-4-oxopyrimidine. Reaction R05048 (folE), as in step 3 of module M00126.
4. 2,5-Diamino-6-(5'-triphosphoryl-3',4'-trihydroxy-2'-oxopentyl)-amino-4-oxopyrimidine <=> 7,8-Dihydroneopterin 3'-triphosphate. Reaction R04639 (folE), as in step 4 of module M00126.
5. 7,8-Dihydroneopterin 3'-triphosphate <=> 6-Carboxy-5,6,7,8-tetrahydropterin. Reaction R09959.
6. 6-Carboxy-5,6,7,8-tetrahydropterin <=> 7-Carboxy-7-carbaguanine. Reaction R10002.
7. 7-Carboxy-7-carbaguanine <=> 7-Cyano-7-carbaguanine. 2 ATP + Ammonia + 7-Carboxy-7-carbaguanine <=> 2 AMP + 2 Diphosphate + 7-Cyano-7-carbaguanine (R09978, EC 6.3.4.20). Catalysed by 7-cyano-7-deazaguanine synthase: queC (RHO15_04720).
8. 7-Cyano-7-carbaguanine <=> 7-Aminomethyl-7-carbaguanine. 7-Aminomethyl-7-carbaguanine + 2 NADP+ <=> 7-Cyano-7-carbaguanine + 2 NADPH + 2 H+ (R07605, EC 1.7.1.13). Catalysed by 7-cyano-7-deazaguanine reductase: queF (RHO15_04715).

Ubiquinone biosynthesis, O2-independent, prokaryotes, chorismate (+ polyprenyl-PP) => ubiquinol (module M00989, partly present)
1. Chorismate <=> 4-Hydroxybenzoate. Reaction R01302.
2. 4-Hydroxybenzoate + all-trans-Polyprenyl diphosphate <=> 4-Hydroxy-3-polyprenylbenzoate. all-trans-Polyprenyl diphosphate + 4-Hydroxybenzoate <=> 4-Hydroxy-3-polyprenylbenzoate + Diphosphate (R05000, EC 2.5.1.39). Catalysed by 4-hydroxybenzoate polyprenyltransferase: ubiA (RHO15_02585).
3. 4-Hydroxy-3-polyprenylbenzoate <=> 2-Polyprenylphenol. 2-Polyprenylphenol + CO2 <=> 4-Hydroxy-3-polyprenylbenzoate (R04985, EC 4.1.1.98). Catalysed by 4-hydroxy-3-polyprenylbenzoate decarboxylase: ubiD (RHO15_00875).
4. 2-Polyprenylphenol <=> 2-Polyprenyl-6-hydroxyphenol. Reaction R13439.
5. 2-Polyprenyl-6-hydroxyphenol <=> 2-Polyprenyl-6-methoxyphenol. 2-Polyprenyl-6-hydroxyphenol + S-Adenosyl-L-methionine <=> 2-Polyprenyl-6-methoxyphenol + S-Adenosyl-L-homocysteine (R08769, EC 2.1.1.222). Catalysed by 2-polyprenyl-6-hydroxyphenyl methylase / 3-demethylubiquinone-9 3-methyltransferase: ubiG (RHO15_04845).
6. 2-Polyprenyl-6-methoxyphenol <=> 2-Methoxy-6-all-trans-polyprenyl-1,4-benzoquinol. Reaction R13440.
7. 2-Methoxy-6-all-trans-polyprenyl-1,4-benzoquinol <=> 5-Methoxy-2-methyl-3-(all-trans-polyprenyl)benzene-1,4-diol. S-Adenosyl-L-methionine + 2-Methoxy-6-all-trans-polyprenyl-1,4-benzoquinol <=> S-Adenosyl-L-homocysteine + 5-Methoxy-2-methyl-3-(all-trans-polyprenyl)benzene-1,4-diol (R09737, EC 2.1.1.201). Catalysed by demethylmenaquinone methyltransferase / 2-methoxy-6-polyprenyl-1,4-benzoquinol methylase: ubiE (RHO15_03035).
8. 5-Methoxy-2-methyl-3-(all-trans-polyprenyl)benzene-1,4-diol <=> 3-Demethylubiquinol. Reaction R13441.
9. 3-Demethylubiquinol <=> Ubiquinol. S-Adenosyl-L-methionine + 3-Demethylubiquinol <=> S-Adenosyl-L-homocysteine + Ubiquinol (R12657, EC 2.1.1.64). Catalysed by 2-polyprenyl-6-hydroxyphenyl methylase / 3-demethylubiquinone-9 3-methyltransferase: ubiG.

Molybdenum cofactor biosynthesis, GTP => molybdenum cofactor (module M00880, partly present)
1. GTP <=> (8S)-3',8-Cyclo-7,8-dihydroguanosine 5'-triphosphate. GTP + S-Adenosyl-L-methionine + Reduced acceptor <=> (8S)-3',8-Cyclo-7,8-dihydroguanosine 5'-triphosphate + 5'-Deoxyadenosine + L-Methionine + Acceptor (R09394, EC 4.1.99.22). Catalysed by GTP 3',8-cyclase: moaA (RHO15_02865).
2. (8S)-3',8-Cyclo-7,8-dihydroguanosine 5'-triphosphate <=> Precursor Z. (8S)-3',8-Cyclo-7,8-dihydroguanosine 5'-triphosphate + H2O <=> Precursor Z + Diphosphate (R11372, EC 4.6.1.17). Catalysed by cyclic pyranopterin monophosphate synthase: moaC (RHO15_08460).
3. Precursor Z <=> Molybdopterin. Precursor Z + 2 Thiocarboxy-[sulfur-carrier protein] <=> Molybdopterin + 2 Sulfur-carrier protein (R09395, EC 2.8.1.12). Catalysed by molybdopterin synthase catalytic subunit: moaE (RHO15_08450).
4. Molybdopterin <=> Adenylated molybdopterin. ATP + Molybdopterin <=> Diphosphate + Adenylated molybdopterin (R09726, EC 2.7.7.75). Catalysed by molybdopterin adenylyltransferase: mog (RHO15_10730).
5. Adenylated molybdopterin <=> Molybdoenzyme molybdenum cofactor. Reaction R09735.

Ornithine-ammonia cycle (module M00978, partly present)
1. Ammonia <=> L-Glutamine. ATP + L-Glutamate + Ammonia <=> ADP + Orthophosphate + L-Glutamine (R00253, EC 6.3.1.2). Catalysed by glutamine synthetase: glnA (RHO15_02210).
2. L-Glutamine <=> Carbamoyl phosphate. 2 ATP + L-Glutamine + HCO3- + H2O <=> 2 ADP + Orthophosphate + L-Glutamate + Carbamoyl phosphate (R00575, EC 6.3.5.5). Catalysed by carbamoyl-phosphate synthase large subunit: carB (RHO15_01385); carbamoyl-phosphate synthase small subunit: carA (RHO15_01390).
3. Carbamoyl phosphate <=> L-Citrulline. Carbamoyl phosphate + L-Ornithine <=> Orthophosphate + L-Citrulline (R01398, EC 2.1.3.3). Catalysed by ornithine carbamoyltransferase: argF (RHO15_01395).
4. L-Citrulline <=> N-(L-Arginino)succinate. Reaction R01954.
5. N-(L-Arginino)succinate <=> L-Arginine. N-(L-Arginino)succinate <=> Fumarate + L-Arginine (R01086, EC 4.3.2.1). Catalysed by argininosuccinate lyase: argH (RHO15_04630).
6. L-Arginine <=> CO2 + Ammonia. Reaction R13308.

Isoleucine biosynthesis, pyruvate => 2-oxobutanoate (module M00535, partly present)
1. Pyruvate <=> (R)-2-Methylmalate. Reaction R07399.
2. (R)-2-Methylmalate <=> 2-Methylmaleate. (R)-2-Methylmalate <=> 2-Methylmaleate + H2O (R03896, EC 4.2.1.35). Catalysed by 3-isopropylmalate/(R)-2-methylmalate dehydratase large subunit: leuC; 3-isopropylmalate/(R)-2-methylmalate dehydratase small subunit: leuD.
3. 2-Methylmaleate <=> D-erythro-3-Methylmalate. 2-Methylmaleate + H2O <=> D-erythro-3-Methylmalate (R03898, EC 4.2.1.35). Catalysed by 3-isopropylmalate/(R)-2-methylmalate dehydratase large subunit: leuC; 3-isopropylmalate/(R)-2-methylmalate dehydratase small subunit: leuD.
4. D-erythro-3-Methylmalate <=> 2-Oxobutanoate. 2-Oxobutanoate + CO2 + NADH + H+ <=> D-erythro-3-Methylmalate + NAD+ (R00994, EC 1.1.1.85). Catalysed by 3-isopropylmalate dehydrogenase: leuB.

C10-C20 isoprenoid biosynthesis, bacteria (module M00364, partly present)
1. Dimethylallyl diphosphate + Isopentenyl diphosphate <=> Geranyl diphosphate. Dimethylallyl diphosphate + Isopentenyl diphosphate <=> Diphosphate + Geranyl diphosphate (R01658, EC 2.5.1.1). Catalysed by farnesyl diphosphate synthase: ispA (RHO15_03970).
2. Geranyl diphosphate + Isopentenyl diphosphate <=> trans,trans-Farnesyl diphosphate. Geranyl diphosphate + Isopentenyl diphosphate <=> Diphosphate + trans,trans-Farnesyl diphosphate (R02003, EC 2.5.1.10). Catalysed by farnesyl diphosphate synthase: ispA.
3. trans,trans-Farnesyl diphosphate + Isopentenyl diphosphate <=> Geranylgeranyl diphosphate. Reaction R02061.

Methionine degradation (module M00035, partly present)
1. L-Methionine <=> S-Adenosyl-L-methionine. Orthophosphate + Diphosphate + S-Adenosyl-L-methionine <=> ATP + L-Methionine + H2O (R00177, EC 2.5.1.6). Catalysed by S-adenosylmethionine synthetase: metK (RHO15_09900).
2. S-Adenosyl-L-methionine <=> S-Adenosyl-L-homocysteine. S-Adenosyl-L-methionine + DNA cytosine <=> S-Adenosyl-L-homocysteine + 5-Methylcytosine in DNA (R04858, EC 2.1.1.37). Catalysed by DNA (cytosine-5)-methyltransferase 1: RHO15_04330.
3. S-Adenosyl-L-homocysteine <=> L-Homocysteine. Reaction R00192.
4. L-Serine + L-Homocysteine <=> L-Cystathionine. Reaction R01290.

Polyamine biosynthesis, arginine => agmatine => putrescine => spermidine (module M00133, partly present)
1. L-Arginine <=> Agmatine. L-Arginine <=> Agmatine + CO2 (R00566, EC 4.1.1.19). Catalysed by arginine decarboxylase: speA (RHO15_02155).
2. Agmatine <=> Putrescine. Agmatine + H2O <=> Putrescine + Urea (R01157, EC 3.5.3.11). Catalysed by agmatinase: speB (RHO15_02150).
3. New starting compound: S-Adenosyl-L-methionine <=> S-Adenosylmethioninamine. Reaction R00178.
4. S-Adenosylmethioninamine + Putrescine <=> Spermidine. Reaction R01920.

UDP-Glc biosynthesis, Glc => UDP-Glc (module M00549, partly present)
1. alpha-D-Glucose <=> alpha-D-Glucose 6-phosphate. Reaction R01786 or R02189.
2. alpha-D-Glucose 6-phosphate <=> D-Glucose 1-phosphate. D-Glucose 1-phosphate <=> alpha-D-Glucose 6-phosphate (R00959, EC 5.4.2.2). Catalysed by phosphoglucomutase: pgm (RHO15_08425).
3. D-Glucose 1-phosphate <=> UDP-glucose. UTP + D-Glucose 1-phosphate <=> Diphosphate + UDP-glucose (R00289, EC 2.7.7.9). Catalysed by UTP--glucose-1-phosphate uridylyltransferase: galU (RHO15_10510).

GDP-DDmanHep biosynthesis, sedoheptulose-7P => GDP-DDmanHep (module M01028, partly present)
1. Sedoheptulose 7-phosphate <=> D-glycero-alpha-D-manno-Heptose 7-phosphate (R09769, EC 5.3.1.28). Catalysed by D-sedoheptulose 7-phosphate isomerase: lpcA.
2. D-glycero-alpha-D-manno-Heptose 7-phosphate <=> D-glycero-alpha-D-manno-Heptose 1,7-bisphosphate. Reaction R09770.
3. D-glycero-alpha-D-manno-Heptose 1,7-bisphosphate <=> D-glycero-alpha-D-manno-Heptose 1-phosphate. D-glycero-alpha-D-manno-Heptose 1,7-bisphosphate + H2O <=> D-glycero-alpha-D-manno-Heptose 1-phosphate + Orthophosphate (R09771, EC 3.1.3.83). Catalysed by D-glycero-D-manno-heptose 1,7-bisphosphate phosphatase: gmhB.
4. D-glycero-alpha-D-manno-Heptose 1-phosphate <=> GDP-D-glycero-alpha-D-manno-heptose. Reaction R09772.

Further reactions
  Acetyl-CoA <=> Malonyl-CoA. ATP + Acetyl-CoA + HCO3- <=> ADP + Orthophosphate + Malonyl-CoA (R00742, EC 6.4.1.2). Catalysed by acetyl-CoA carboxylase, biotin carboxylase subunit: accC (RHO15_00465); acetyl-CoA carboxylase carboxyl transferase subunit beta: accD (RHO15_01865); acetyl-CoA carboxylase biotin carboxyl carrier protein: accB (RHO15_00460).
  Succinate <=> Fumarate. Quinone + Succinate <=> Hydroquinone + Fumarate (R02164, EC 1.3.5.1). Catalysed by succinate dehydrogenase subunit D: frdD (RHO15_02575).
  Malonyl-CoA + Acyl-carrier protein <=> Malonyl-[acyl-carrier protein]. Malonyl-CoA + Acyl-carrier protein <=> CoA + Malonyl-[acyl-carrier protein] (R01626, EC 2.3.1.39). Catalysed by [acyl-carrier-protein] S-malonyltransferase: fabD (RHO15_03700).
  Acetaldehyde <=> Acetyl-CoA. Acetaldehyde + CoA + NAD+ <=> Acetyl-CoA + NADH + H+ (R00228, EC 1.2.1.10). Catalysed by acetaldehyde dehydrogenase / alcohol dehydrogenase: adhE (RHO15_02715).
  Phosphoenolpyruvate <=> Oxaloacetate. Orthophosphate + Oxaloacetate <=> H2O + Phosphoenolpyruvate + CO2 (R00345, EC 4.1.1.31). Catalysed by phosphoenolpyruvate carboxylase: ppc (RHO15_09855).
  Succinate <=> Succinyl-CoA. ATP + Succinate + CoA <=> ADP + Orthophosphate + Succinyl-CoA (R00405, EC 6.2.1.5). Catalysed by succinyl-CoA synthetase alpha subunit: sucD (RHO15_09085); succinyl-CoA synthetase beta subunit: sucC (RHO15_09090).
  2-Oxoglutarate <=> L-Glutamate. L-Glutamate + NADP+ + H2O <=> 2-Oxoglutarate + Ammonia + NADPH + H+ (R00248, EC 1.4.1.13, 1.4.1.4). Catalysed by glutamate dehydrogenase (NADP+): gdhA (RHO15_05595); glutamate synthase (NADPH) large chain: gltB (RHO15_10785).
  5'-Methylthioadenosine <=> 5-Methylthio-D-ribose. 5'-Methylthioadenosine + H2O <=> Adenine + 5-Methylthio-D-ribose (R01401, EC 3.2.2.9). Catalysed by adenosylhomocysteine nucleosidase: mtnN (RHO15_08265).
  5'-Methylthioadenosine <=> S-Methyl-5-thio-D-ribose 1-phosphate. 5'-Methylthioadenosine + Orthophosphate <=> Adenine + S-Methyl-5-thio-D-ribose 1-phosphate (R01402, EC 2.4.2.28). Catalysed by purine-nucleoside/S-methyl-5'-thioadenosine phosphorylase / adenosine deaminase: pgeF (RHO15_08650).
  D-Fructose 6-phosphate <=> D-Fructose 1,6-bisphosphate. ATP + D-Fructose 6-phosphate <=> ADP + D-Fructose 1,6-bisphosphate (R00756, EC 2.7.1.11). Catalysed by 6-phosphofructokinase 1: pfkA (RHO15_02310).
  L-2-Aminoadipate <=> 2-Oxoadipate. L-2-Aminoadipate + 2-Oxoglutarate <=> 2-Oxoadipate + L-Glutamate (R01939, EC 2.6.1.39). Catalysed by 2-aminoadipate transaminase: RHO15_10155.
  Hydroxypyruvate <=> D-Glycerate. D-Glycerate + NAD+ <=> Hydroxypyruvate + NADH + H+ (R01388, EC 1.1.1.81). Catalysed by glyoxylate/hydroxypyruvate/2-ketogluconate reductase: RHO15_00940.
  Glyoxylate + L-Glutamate <=> 2-Oxoglutarate + Glycine. Glycine + 2-Oxoglutarate <=> Glyoxylate + L-Glutamate (R00372, EC 2.6.1.-). Catalysed by 2-aminoadipate transaminase: RHO15_10155.
  Glyoxylate <=> Glycine. L-Alanine + Glyoxylate <=> Pyruvate + Glycine (R00369, EC 2.6.1.-). Catalysed by 2-aminoadipate transaminase: RHO15_10155.
  Hydroxypyruvate <=> D-Glycerate. D-Glycerate + NADP+ <=> Hydroxypyruvate + NADPH + H+ (R01392, EC 1.1.1.79, 1.1.1.81). Catalysed by glyoxylate/hydroxypyruvate/2-ketogluconate reductase: RHO15_00940.
  Glycine <=> Ammonia. Glycine + Tetrahydrofolate + NAD+ <=> 5,10-Methylenetetrahydrofolate + Ammonia + CO2 + NADH + H+ (R01221, EC 1.4.1.27). Catalysed by dihydrolipoyl dehydrogenase: lpdA.
  Guanosine <=> alpha-D-Ribose 1-phosphate. Guanosine + Orthophosphate <=> Guanine + alpha-D-Ribose 1-phosphate (R02147, EC 2.4.2.1). Catalysed by purine-nucleoside/S-methyl-5'-thioadenosine phosphorylase / adenosine deaminase: pgeF.
  Adenylyl-[sulfur-carrier protein] <=> Thiocarboxy-[sulfur-carrier protein]. [Enzyme]-S-sulfanylcysteine + Adenylyl-[sulfur-carrier protein] + Reduced acceptor <=> AMP + Thiocarboxy-[sulfur-carrier protein] + [Enzyme]-cysteine + Acceptor (R07461, EC 2.8.1.4). Catalysed by tRNA uracil 4-sulfurtransferase: thiI (RHO15_10355).
  Demethylmenaquinol <=> Menaquinol. Demethylmenaquinol + S-Adenosyl-L-methionine <=> Menaquinol + S-Adenosyl-L-homocysteine (R09736, EC 2.1.1.163). Catalysed by demethylmenaquinone methyltransferase / 2-methoxy-6-polyprenyl-1,4-benzoquinol methylase: ubiE.
  Cob(II)yrinate a,c diamide <=> Adenosyl cobyrinate a,c diamide. 2 ATP + 2 Cob(II)yrinate a,c diamide + [Reduced NADPH---hemoprotein reductase] <=> 2 Triphosphate + 2 Adenosyl cobyrinate a,c diamide + [Oxidized NADPH---hemoprotein reductase] (R12184, EC 2.5.1.17). Catalysed by cob(I)alamin adenosyltransferase: cobO (RHO15_09895).
  Coproporphyrin III <=> Fe-coproporphyrin III. Fe-coproporphyrin III + 2 H+ <=> Coproporphyrin III + Fe2+ (R11329, EC 4.99.1.9). Catalysed by protoporphyrin/coproporphyrin ferrochelatase: hemH.
  Nicotinate D-ribonucleotide <=> Deamino-NAD+. ATP + Nicotinate D-ribonucleotide <=> Diphosphate + Deamino-NAD+ (R03005, EC 2.7.7.1, 2.7.7.18). Catalysed by nicotinate-nucleotide adenylyltransferase: nadD (RHO15_09215); HTH-type transcriptional regulator, transcriptional repressor of NAD biosynthesis genes: nadR (RHO15_03030), nadR (RHO15_07650).
  Oxaloacetate + Propanoyl-CoA <=> 2-Methylcitrate. 2-Methylcitrate + CoA <=> Propanoyl-CoA + Oxaloacetate + H2O (R00931, EC 2.3.3.5). Catalysed by 2-methylcitrate synthase: RHO15_09160.
  D-Fructose 6-phosphate <=> D-Mannose 6-phosphate. D-Mannose 6-phosphate <=> D-Fructose 6-phosphate (R00772, EC 5.3.1.8). Catalysed by mannose-6-phosphate isomerase: manA (RHO15_06620).
  Pyruvate <=> L-Alanine. L-Alanine + 2-Oxoglutarate <=> Pyruvate + L-Glutamate (R00258, EC 2.6.1.2). Catalysed by alanine-synthesizing transaminase: RHO15_10235.
  N-Acetyl-L-citrulline <=> L-Citrulline. N-Acetyl-L-citrulline + H2O <=> Acetate + L-Citrulline (R09107, EC 3.5.1.16). Catalysed by acetylornithine deacetylase: argE.
  Indoleglycerol phosphate <=> Indole. Indoleglycerol phosphate <=> Indole + D-Glyceraldehyde 3-phosphate (R02340, EC 4.2.1.20). Catalysed by tryptophan synthase alpha chain: trpA.
  CO2 <=> Formate. CO2 + Hydrogen <=> Formate (R12754, EC 1.17.98.5). Catalysed by formate dehydrogenase (hydrogenase) / hydrogen-dependent carbon dioxide reductase: fdhF (RHO15_02535).
  5,10-Methylenetetrahydrofolate <=> 5-Methyltetrahydrofolate. 5-Methyltetrahydrofolate + NAD+ <=> 5,10-Methylenetetrahydrofolate + NADH + H+ (R07168, EC 1.5.1.54). Catalysed by methylenetetrahydrofolate reductase (NADH): metF (RHO15_01905).
  2-Oxo-3-hydroxy-4-phosphobutanoate <=> O-Phospho-4-hydroxy-L-threonine. O-Phospho-4-hydroxy-L-threonine + 2-Oxoglutarate <=> 2-Oxo-3-hydroxy-4-phosphobutanoate + L-Glutamate (R05085, EC 2.6.1.52). Catalysed by phosphoserine aminotransferase: serC.
  Adenosine <=> Inosine. Adenosine + H2O <=> Inosine + Ammonia (R01560, EC 3.5.4.4). Catalysed by purine-nucleoside/S-methyl-5'-thioadenosine phosphorylase / adenosine deaminase: pgeF.
  Inosine <=> Hypoxanthine. Inosine + Orthophosphate <=> Hypoxanthine + alpha-D-Ribose 1-phosphate (R01863, EC 2.4.2.1). Catalysed by purine-nucleoside/S-methyl-5'-thioadenosine phosphorylase / adenosine deaminase: pgeF.
  Thiamin monophosphate <=> Thiamine. Thiamin monophosphate + H2O <=> Thiamine + Orthophosphate (R02135, EC 3.1.3.100). Catalysed by ribosome biogenesis GTPase / thiamine phosphate phosphatase: rsgA (RHO15_10490).
  N-Carbamoyl-L-aspartate <=> (S)-Dihydroorotate. (S)-Dihydroorotate + H2O <=> N-Carbamoyl-L-aspartate (R01993, EC 3.5.2.3). Catalysed by dihydroorotase: RHO15_08200.
  (S)-Dihydroorotate <=> Orotate. (S)-Dihydroorotate + NAD+ <=> Orotate + H+ + NADH (R01869, EC 1.3.1.14). Catalysed by dihydroorotate dehydrogenase electron transfer subunit: RHO15_08190.
  Orotate + 5-Phospho-alpha-D-ribose 1-diphosphate <=> Orotidine 5'-phosphate. Orotidine 5'-phosphate + Diphosphate <=> Orotate + 5-Phospho-alpha-D-ribose 1-diphosphate (R01870, EC 2.4.2.10). Catalysed by orotate phosphoribosyltransferase: pyrE (RHO15_07480).
  Orotidine 5'-phosphate <=> UMP. Orotidine 5'-phosphate <=> UMP + CO2 (R00965, EC 4.1.1.23). Catalysed by orotidine-5'-phosphate decarboxylase: pyrF (RHO15_03805).
  5-Hydroxyisourate <=> 5-Hydroxy-2-oxo-4-ureido-2,5-dihydro-1H-imidazole-5-carboxylate. 5-Hydroxyisourate + H2O <=> 5-Hydroxy-2-oxo-4-ureido-2,5-dihydro-1H-imidazole-5-carboxylate (R06601, EC 3.5.2.17). Catalysed by 5-hydroxyisourate hydrolase: uraH (RHO15_08070).
  L-Threonine <=> 2-Oxobutanoate. L-Threonine <=> 2-Oxobutanoate + Ammonia (R00996, EC 4.3.1.19). Catalysed by threonine dehydratase: ilvA (RHO15_07985).
  S-Adenosyl-L-homocysteine <=> S-Ribosyl-L-homocysteine. S-Adenosyl-L-homocysteine + H2O <=> S-Ribosyl-L-homocysteine + Adenine (R00194, EC 3.2.2.9). Catalysed by adenosylhomocysteine nucleosidase: mtnN.
  O-Phospho-L-homoserine <=> L-Threonine. O-Phospho-L-homoserine + H2O <=> L-Threonine + Orthophosphate (R01466, EC 4.2.3.1). Catalysed by threonine synthase: thrC (RHO15_02905).
  1-Dephospho-KDO2-lipid A <=> 1-PEtN-KDO2-lipid A. Phosphatidylethanolamine + 1-Dephospho-KDO2-lipid A <=> Diacylglycerol + 1-PEtN-KDO2-lipid A (R12202, EC 2.7.8.43). Catalysed by lipid A ethanolaminephosphotransferase: eptA (RHO15_06100).
  L-Serine <=> Pyruvate. L-Serine <=> Pyruvate + Ammonia (R00220, EC 4.3.1.19). Catalysed by threonine dehydratase: ilvA.
  1D-myo-Inositol 3-phosphate <=> myo-Inositol. 1D-myo-Inositol 3-phosphate + H2O <=> myo-Inositol + Orthophosphate (R01187, EC 3.1.3.25). Catalysed by myo-inositol-1(or 4)-monophosphatase: suhB (RHO15_00110).
  D-Arabinose 5-phosphate <=> 3-Deoxy-D-manno-octulosonate 8-phosphate. 3-Deoxy-D-manno-octulosonate 8-phosphate + Orthophosphate <=> Phosphoenolpyruvate + D-Arabinose 5-phosphate + H2O (R03254, EC 2.5.1.55). Catalysed by 2-dehydro-3-deoxyphosphooctonate aldolase (KDO 8-P synthase): kdsA (RHO15_06855).
  Dihydrolipoylprotein <=> Lipoylprotein. Dihydrolipoylprotein + NAD+ <=> Lipoylprotein + NADH + H+ (R03815, EC 1.8.1.4). Catalysed by dihydrolipoyl dehydrogenase: lpdA.
  UDP-alpha-D-galactose <=> UDP-glucose. UDP-glucose <=> UDP-alpha-D-galactose (R00291, EC 5.1.3.2). Catalysed by UDP-glucose 4-epimerase: galE (RHO15_09230).
  sn-Glycerol 3-phosphate <=> 1-Acyl-sn-glycerol 3-phosphate. sn-Glycerol 3-phosphate + Acyl-CoA <=> 1-Acyl-sn-glycerol 3-phosphate + CoA (R00851, EC 2.3.1.15). Catalysed by glycerol-3-phosphate O-acyltransferase: plsB (RHO15_02590).
  1-Acyl-sn-glycerol 3-phosphate <=> Phosphatidate. Phosphatidate + CoA <=> 1-Acyl-sn-glycerol 3-phosphate + Acyl-CoA (R02241, EC 2.3.1.51). Catalysed by 1-acyl-sn-glycerol-3-phosphate acyltransferase: RHO15_09260.
  (S)-1-Pyrroline-5-carboxylate <=> L-Proline. L-Proline + NAD+ <=> (S)-1-Pyrroline-5-carboxylate + NADH + H+ (R01248, EC 1.5.1.2). Catalysed by pyrroline-5-carboxylate reductase: proC.
  CDP-diacylglycerol <=> Phosphatidylserine. CDP-diacylglycerol + L-Serine <=> CMP + Phosphatidylserine (R01800, EC 2.7.8.8). Catalysed by CDP-diacylglycerol---serine O-phosphatidyltransferase: pssA (RHO15_09155).
  L-Arogenate <=> L-Phenylalanine. L-Arogenate <=> L-Phenylalanine + H2O + CO2 (R00691, EC 4.2.1.51). Catalysed by chorismate mutase / prephenate dehydratase: pheA.
  N-Acetyl-D-glucosamine <=> N-Acetyl-D-glucosamine 6-phosphate. ATP + N-Acetyl-D-glucosamine <=> ADP + N-Acetyl-D-glucosamine 6-phosphate (R01201, EC 2.7.1.59). Catalysed by N-acetylglucosamine kinase: nagK (RHO15_09960).
  D-Glucose 1-phosphate <=> D-Glucose 6-phosphate (R08639, EC 5.4.2.2). Catalysed by phosphoglucomutase: pgm.
  Ubiquinone + NADH + H+ => Ubiquinol + NAD+. Ubiquinone + NADH + H+ + 4 H+ <=> Ubiquinol + NAD+ + 4 H+ (R11945, EC 7.1.1.2). Catalysed by NADH-quinone oxidoreductase subunit K: nuoK (RHO15_09845); NADH-quinone oxidoreductase subunit N: nuoN (RHO15_09830).
  D-Ribose 5-phosphate + D-Glyceraldehyde 3-phosphate + L-Glutamine <=> Pyridoxal phosphate. D-Ribose 5-phosphate + D-Glyceraldehyde 3-phosphate + L-Glutamine <=> Pyridoxal phosphate + L-Glutamate + 3 H2O + Orthophosphate (R10089, EC 4.3.3.6). Catalysed by pyridoxal 5'-phosphate synthase pdxS subunit: pdxS (RHO15_04005); pyridoxal 5'-phosphate synthase pdxT subunit: pdxT (RHO15_04000).
  2-Oxoadipate <=> Glutaryl-CoA. 2-Oxoadipate + CoA + NAD+ <=> Glutaryl-CoA + CO2 + NADH + H+ (R01933, EC 1.2.1.-). Catalysed by dihydrolipoyl dehydrogenase: lpdA.
  Malonyl-[acyl-carrier protein] + Hexadecanoyl-[acp] <=> 3-Oxostearoyl-[acp]. Hexadecanoyl-[acp] + Malonyl-[acyl-carrier protein] <=> 3-Oxostearoyl-[acp] + Acyl-carrier protein + CO2 (R07762, EC 2.3.1.41). Catalysed by 3-oxoacyl-[acyl-carrier-protein] synthase I: fabB.
  (3R)-3-Hydroxyoctadecanoyl-[acyl-carrier protein] <=> (2E)-Octadecenoyl-[acp]. (3R)-3-Hydroxyoctadecanoyl-[acyl-carrier protein] <=> (2E)-Octadecenoyl-[acp] + H2O (R07764, EC 2.3.1.-, 4.2.1.-). Catalysed by 3-hydroxyacyl-[acyl-carrier-protein] dehydratase: fabZ.
  (2E)-Octadecenoyl-[acp] <=> Octadecanoyl-[acyl-carrier protein]. (2E)-Octadecenoyl-[acp] + NADH + H+ <=> Octadecanoyl-[acyl-carrier protein] + NAD+ (R07765, EC 1.3.1.9). Catalysed by enoyl-[acyl-carrier protein] reductase I: fabI.
  CoA <=> Acyl-carrier protein. CoA + Apo-[acyl-carrier protein] <=> Adenosine 3',5'-bisphosphate + Acyl-carrier protein (R01625, EC 2.7.8.7). Catalysed by holo-[acyl-carrier protein] synthase: acpS (RHO15_10090).
  Pantetheine 4'-phosphate <=> Dephospho-CoA. Dephospho-CoA + H2O <=> Pantetheine 4'-phosphate + AMP (R03036, EC 3.6.1.9). Catalysed by nucleoside triphosphate diphosphatase: mazG (RHO15_04525).
  Propanoyl-CoA <=> Propanoyl phosphate. Propanoyl-CoA + Orthophosphate <=> Propanoyl phosphate + CoA (R00921, EC 2.3.1.8). Catalysed by phosphate acetyltransferase: pta.
  L-Glutamate <=> L-Glutamine. L-Glutamine + H2O <=> L-Glutamate + Ammonia (R00256, EC 6.3.5.5). Catalysed by carbamoyl-phosphate synthase large subunit: carB; carbamoyl-phosphate synthase small subunit: carA.
  L-Glutamate <=> D-Glutamate (R00260, EC 5.1.1.3). Catalysed by glutamate racemase: murI (RHO15_09885).
  2-Oxoglutarate <=> L-Glutamate. 2 L-Glutamate + NADP+ <=> L-Glutamine + 2-Oxoglutarate + NADPH + H+ (R00114, EC 1.4.1.13). Catalysed by glutamate synthase (NADPH) large chain: gltB.
  2-Hydroxy-3-oxopropanoate <=> 2-Dehydro-3-deoxy-D-glucarate. 2-Hydroxy-3-oxopropanoate + Pyruvate <=> 2-Dehydro-3-deoxy-D-glucarate (R03277, EC 4.1.2.20). Catalysed by 2-dehydro-3-deoxyglucarate aldolase: garL (RHO15_05110).
  Glyoxylate <=> Glycolate. Glycolate + NADP+ <=> Glyoxylate + NADPH + H+ (R00465, EC 1.1.1.79). Catalysed by glyoxylate/hydroxypyruvate/2-ketogluconate reductase: RHO15_00940.
  Pyridoxine <=> Pyridoxine phosphate. ATP + Pyridoxine <=> ADP + Pyridoxine phosphate (R01909, EC 2.7.1.35). Catalysed by pyridoxine kinase: pdxY (RHO15_00365).
  Ammonia <=> Hydroxylamine. Ammonia + NAD+ + H2O <=> Hydroxylamine + NADH + H+ (R00143, EC 1.7.99.1). Catalysed by hydroxylamine reductase: hcp (RHO15_05135).
  alpha-D-Ribose 1,2-cyclic phosphate 5-phosphate <=> D-Ribose 1,5-bisphosphate. alpha-D-Ribose 1,2-cyclic phosphate 5-phosphate + H2O <=> D-Ribose 1,5-bisphosphate (R10205, EC 3.1.4.55). Catalysed by phosphoribosyl 1,2-cyclic phosphate phosphodiesterase: RHO15_07705.
  Acetyl phosphate <=> Acetate. Acetyl phosphate + H2O <=> Acetate + Orthophosphate (R00317, EC 3.6.1.7). Catalysed by acylphosphatase: yccX (RHO15_10750).
  Pyruvate <=> Acetyl-CoA. Acetyl-CoA + Formate <=> CoA + Pyruvate (R00212, EC 2.3.1.54). Catalysed by formate C-acetyltransferase: pflB (RHO15_08295).
  Pyruvate <=> L-Cysteine. L-Cysteine + H2O <=> Hydrogen sulfide + Pyruvate + Ammonia (R00782, EC 4.4.1.13). Catalysed by cysteine-S-conjugate beta-lyase: metC.
  L-Cystine <=> Thiocysteine. L-Cystine + H2O <=> Pyruvate + Ammonia + Thiocysteine (R02408, EC 4.4.1.13). Catalysed by cysteine-S-conjugate beta-lyase: metC.
  L-Cysteine + [Enzyme]-cysteine <=> [Enzyme]-S-sulfanylcysteine. [Enzyme]-cysteine + L-Cysteine <=> [Enzyme]-S-sulfanylcysteine + L-Alanine (R07460, EC 2.8.1.7). Catalysed by cysteine desulfurase: RHO15_01700.
  Phosphoenolpyruvate <=> Pyruvate. Nucleoside triphosphate + Pyruvate <=> NDP + Phosphoenolpyruvate (R02320, EC 2.7.1.40). Catalysed by pyruvate kinase: pykF.
  2-Oxoglutarate <=> Succinyl-CoA. 2-Oxoglutarate + CoA + NAD+ <=> Succinyl-CoA + CO2 + NADH + H+ (R08549, EC 1.2.1.105). Catalysed by dihydrolipoyl dehydrogenase: lpdA.
  (9Z,12Z,15Z)-Octadecatrienoic acid <=> Phosphatidylcholine. Phosphatidylcholine + H2O <=> 1-Acyl-sn-glycero-3-phosphocholine + (9Z,12Z,15Z)-Octadecatrienoic acid (R07859, EC 3.1.1.4). Catalysed by phospholipase A1/A2: pldA (RHO15_06315).
  (9Z,12Z,15Z)-Octadecatrienoic acid <=> Phosphatidylcholine. Phosphatidylcholine + H2O <=> 2-Acyl-sn-glycero-3-phosphocholine + (9Z,12Z,15Z)-Octadecatrienoic acid (R07860, EC 3.1.1.32). Catalysed by phospholipase A1/A2: pldA.
  Itaconate <=> Itaconyl-CoA. ATP + Itaconate + CoA <=> ADP + Orthophosphate + Itaconyl-CoA (R02404, EC 6.2.1.5). Catalysed by succinyl-CoA synthetase alpha subunit: sucD; succinyl-CoA synthetase beta subunit: sucC.
  GTP <=> GMP. GTP + H2O <=> GMP + Diphosphate (R00426, EC 3.6.1.9). Catalysed by nucleoside triphosphate diphosphatase: mazG.
  GTP <=> Guanosine 3'-diphosphate 5'-triphosphate. ATP + GTP <=> AMP + Guanosine 3'-diphosphate 5'-triphosphate (R00429, EC 2.7.6.5). Catalysed by GTP pyrophosphokinase: relA (RHO15_02515); GTP diphosphokinase / guanosine-3',5'-bis(diphosphate) 3'-diphosphatase: spoT (RHO15_04070).
  Guanosine 3'-diphosphate 5'-triphosphate <=> Guanosine 3',5'-bis(diphosphate). Guanosine 3'-diphosphate 5'-triphosphate + H2O <=> Guanosine 3',5'-bis(diphosphate) + Orthophosphate (R03409, EC 3.6.1.11, 3.6.1.40). Catalysed by exopolyphosphatase / guanosine-5'-triphosphate,3'-diphosphate pyrophosphatase: ppx (RHO15_06825).
  Guanosine 3',5'-bis(diphosphate) <=> GDP. Guanosine 3',5'-bis(diphosphate) + H2O <=> GDP + Diphosphate (R00336, EC 3.1.7.2). Catalysed by GTP diphosphokinase / guanosine-3',5'-bis(diphosphate) 3'-diphosphatase: spoT.
  GDP <=> GTP. GTP + Pyruvate <=> GDP + Phosphoenolpyruvate (R00430, EC 2.7.1.40). Catalysed by pyruvate kinase: pykF.
  Guanine <=> GMP. GMP + Diphosphate <=> Guanine + 5-Phospho-alpha-D-ribose 1-diphosphate (R01229, EC 2.4.2.22, 2.4.2.8). Catalysed by hypoxanthine phosphoribosyltransferase: hpt (RHO15_03980); xanthine phosphoribosyltransferase: gpt (RHO15_06640).
  Xanthine <=> Xanthosine 5'-phosphate. Xanthosine 5'-phosphate + Diphosphate <=> Xanthine + 5-Phospho-alpha-D-ribose 1-diphosphate (R02142, EC 2.4.2.22, 2.4.2.8). Catalysed by hypoxanthine phosphoribosyltransferase: hpt; xanthine phosphoribosyltransferase: gpt.
  dGTP <=> Deoxyguanosine. dGTP + H2O <=> Deoxyguanosine + Triphosphate (R01856, EC 3.1.5.1). Catalysed by dGTPase: dgt (RHO15_04815).
  Deoxyguanosine <=> dGMP. dGMP + H2O <=> Deoxyguanosine + Orthophosphate (R01968, EC 3.1.3.89). Catalysed by 5'-deoxynucleotidase: yfbR (RHO15_04220).
  GTP <=> dGTP. GTP + Formate <=> dGTP + CO2 + H2O (R11633, EC 1.1.98.6). Catalysed by ribonucleoside-triphosphate reductase (formate): nrdD (RHO15_09310).
  Dihydrofolate <=> Folate. Dihydrofolate + NAD+ <=> Folate + NADH + H+ (R02235, EC 1.5.1.3). Catalysed by dihydrofolate reductase: folA.
  Folate <=> Tetrahydrofolate. Tetrahydrofolate + 2 NAD+ <=> Folate + 2 NADH + 2 H+ (R00937, EC 1.5.1.3). Catalysed by dihydrofolate reductase: folA.
  Tetrahydrofolate <=> 10-Formyltetrahydrofolate. L-Methionyl-tRNA + 10-Formyltetrahydrofolate <=> Tetrahydrofolate + N-Formylmethionyl-tRNA (R03940, EC 2.1.2.9). Catalysed by methionyl-tRNA formyltransferase: fmt (RHO15_02000).
  Tetrahydrofolate <=> 5,10-Methenyltetrahydrofolate. 5'-Phosphoribosylglycinamide + 5,10-Methenyltetrahydrofolate + H2O <=> 5'-Phosphoribosyl-N-formylglycinamide + Tetrahydrofolate (R04326, EC 2.1.2.2). Catalysed by phosphoribosylglycinamide formyltransferase 1: purN.
  Folate <=> Tetrahydrofolate. Tetrahydrofolate + 2 NADP+ <=> Folate + 2 NADPH + 2 H+ (R00940, EC 1.5.1.3). Catalysed by dihydrofolate reductase: folA.
  Dihydrofolate <=> Folate. Dihydrofolate + NADP+ <=> Folate + NADPH + H+ (R02236, EC 1.5.1.3). Catalysed by dihydrofolate reductase: folA.
  P1,P4-Bis(5'-adenosyl)tetraphosphate <=> ADP. P1,P4-Bis(5'-adenosyl)tetraphosphate + H2O <=> 2 ADP (R00125, EC 3.6.1.41). Catalysed by bis(5'-nucleosyl)-tetraphosphatase (symmetrical): apaH (RHO15_05000).
  AMP <=> Adenine. AMP + H2O <=> Adenine + D-Ribose 5-phosphate (R00182, EC 3.2.2.4). Catalysed by pyrimidine/purine-5'-nucleotide nucleosidase: ppnN (RHO15_00610).
  Adenosine <=> Adenine. Adenosine + Orthophosphate <=> Adenine + alpha-D-Ribose 1-phosphate (R01561, EC 2.4.2.1). Catalysed by purine-nucleoside/S-methyl-5'-thioadenosine phosphorylase / adenosine deaminase: pgeF.
  AMP <=> Adenine. AMP + Diphosphate <=> Adenine + 5-Phospho-alpha-D-ribose 1-diphosphate (R00190, EC 2.4.2.7). Catalysed by adenine phosphoribosyltransferase: apt (RHO15_06085).
  ATP <=> AMP. ATP + H2O <=> AMP + Diphosphate (R00087, EC 3.6.1.9). Catalysed by nucleoside triphosphate diphosphatase: mazG.
  3',5'-Cyclic AMP <=> AMP. 3',5'-Cyclic AMP + H2O <=> AMP (R00191, EC 3.1.4.53). Catalysed by 3',5'-cyclic-AMP phosphodiesterase: cpdA (RHO15_09125).
  dATP <=> dADP. dATP + Pyruvate <=> dADP + Phosphoenolpyruvate (R01138, EC 2.7.1.40). Catalysed by pyruvate kinase: pykF.
  dADP <=> dAMP. ATP + dAMP <=> ADP + dADP (R01547, EC 2.7.4.3). Catalysed by adenylate kinase: adk.
  dAMP <=> Deoxyadenosine. dAMP + H2O <=> Deoxyadenosine + Orthophosphate (R02088, EC 3.1.3.89). Catalysed by 5'-deoxynucleotidase: yfbR.
  ATP <=> dATP. ATP + Formate <=> dATP + CO2 + H2O (R11634, EC 1.1.98.6). Catalysed by ribonucleoside-triphosphate reductase (formate): nrdD.
  Cob(I)yrinate a,c diamide <=> Adenosyl cobyrinate a,c diamide. Cob(I)yrinate a,c diamide + ATP <=> Adenosyl cobyrinate a,c diamide + Triphosphate (R05220, EC 2.5.1.17). Catalysed by cob(I)alamin adenosyltransferase: cobO.
  1-(5'-Phosphoribosyl)-5-amino-4-imidazolecarboxamide <=> 5-Amino-4-imidazolecarboxyamide. 1-(5'-Phosphoribosyl)-5-amino-4-imidazolecarboxamide + Diphosphate <=> 5-Amino-4-imidazolecarboxyamide + 5-Phospho-alpha-D-ribose 1-diphosphate (R04378, EC 2.4.2.7). Catalysed by adenine phosphoribosyltransferase: apt.
  IMP <=> Hypoxanthine. IMP + Diphosphate <=> Hypoxanthine + 5-Phospho-alpha-D-ribose 1-diphosphate (R01132, EC 2.4.2.8). Catalysed by hypoxanthine phosphoribosyltransferase: hpt.
  Dimethylallyl diphosphate <=> tRNA containing 6-isopentenyladenosine. Dimethylallyl diphosphate + tRNA adenine <=> Diphosphate + tRNA containing 6-isopentenyladenosine (R01122, EC 2.5.1.75). Catalysed by tRNA dimethylallyltransferase: miaA (RHO15_01585).
  3-Methyl-2-oxobutanoic acid <=> L-Valine. L-Valine + Pyruvate <=> 3-Methyl-2-oxobutanoic acid + L-Alanine (R01215, EC 2.6.1.66). Catalysed by alanine-synthesizing transaminase: RHO15_10235.
  2-Oxobutanoate <=> Propanoyl-CoA. 2-Oxobutanoate + CoA <=> Propanoyl-CoA + Formate (R06987, EC 2.3.1.54). Catalysed by formate C-acetyltransferase: pflB.
  D-Fructose 1-phosphate <=> Glycerone phosphate. D-Fructose 1-phosphate <=> Glycerone phosphate + D-Glyceraldehyde (R02568, EC 4.1.2.13). Catalysed by fructose-bisphosphate aldolase, class II: fbaA, fba.
